One subsystem of Model Exported from COBRA Toolbox (emilpaulitz/PCM), a genome-scale metabolic model of an organism or community that the file does not name: 5 reactions and 1 gene.

1. NAD kinase, EC 2.7.1.23
   Adenosine 5-triphosphate + NAD+ + 0.0650221 prot_G00013 -> NADP+ + Adenosine 5-diphosphate + H+, proton  (chloroplast)
   Genes: ATSus_1_1G30060
   Rhea 18629, 18630; KEGG R00104; MetaNetX MNXR101882

2. ATP:NADH 2'-phosphotransferase, EC 2.7.1.86
   Adenosine 5-triphosphate + NADH + 0.447505 prot_standard -> NADPH + Adenosine 5-diphosphate + H+, proton  (chloroplast)
   Rhea 12260, 12261; KEGG R00105; MetaNetX MNXR106390
   Note: Evidence and GPR from Uniprot or BRENDA

3. NADPH:NAD+ oxidoreductase, EC 1.6.1.1, 1.6.1.2, 1.6.1.3
   NADPH + NAD+ + 0.447505 prot_standard -> NADH + NADP+  (chloroplast)
   Rhea 11692, 11693; KEGG R00112; MetaNetX MNXR101898

4. NADPH:NAD+ oxidoreductase (reversible), EC 1.6.1.1, 1.6.1.2, 1.6.1.3
   NADH + NADP+ + 0.447505 prot_standard -> NADPH + NAD+  (chloroplast)
   Rhea 11692, 11693; KEGG R00112; MetaNetX MNXR101898

5. NADP+ 2'-phosphohydrolase, EC 3.1.3.108
   H2O, water + NADP+ + 0.447505 prot_standard -> Orthophosphate + NAD+  (chloroplast)
   Rhea 28050, 28051; KEGG R00118; MetaNetX MNXR101798
   Note: Evidence and GPR from Uniprot or BRENDA

Subsystem: MetaCyc:NAD(P)/NADPH interconversion